Nitrotoluene degradation - Sphingomonas sp. CL5.1
KEGG pathway spcl00633
Organism: Sphingomonas sp. CL5.1 (Prokaryotes > Bacteria > Alphaproteobacteria > Sphingomonas)
Projected from a reference pathway through KEGG orthologs, so not all of it need apply to this organism.
Class: Metabolism > Xenobiotics biodegradation and metabolism

## Reactions
* Trinitrotoluene => 4-Hydroxylamino-2,6-dinitrotoluene. Trinitrotoluene + 2 NADPH + 2 H+ <=> 4-Hydroxylamino-2,6-dinitrotoluene + 2 NADP+ + H2O (R08014, EC 1.-.-.-). Catalysed by N-ethylmaleimide reductase: F9288_18680.
* Trinitrotoluene => 4-Hydroxylamino-2,6-dinitrotoluene. Trinitrotoluene + 2 NADH + 2 H+ <=> 4-Hydroxylamino-2,6-dinitrotoluene + 2 NAD+ + H2O (R08017, EC 1.-.-.-). Catalysed by N-ethylmaleimide reductase: F9288_18680.
* Trinitrotoluene => 2-Hydroxylamino-4,6-dinitrotoluene. Trinitrotoluene + 2 NADH + 2 H+ <=> 2-Hydroxylamino-4,6-dinitrotoluene + 2 NAD+ + H2O (R08042, EC 1.-.-.-). Catalysed by N-ethylmaleimide reductase: F9288_18680.
